stearate biosynthesis II (bacteria and plants) in Enterobacter hormaechei
Subsystem of Enterobacter-Hormaechei (paromita98/RECONSTRUCTION-OF-GENOME-SCALE-METABOLIC-MODEL), a genome-scale metabolic model of Enterobacter hormaechei. It holds 95 reactions and 11 genes.

1. Butanoate:CoA ligase (AMP-forming), EC 6.2.1.3
   ATP + CoA + Butyrate → PPi + H+ + AMP + Butyryl-CoA  (cytosol)

2. Palmitate:CoA ligase (AMP-forming), EC 6.2.1.3
   ATP + CoA + Palmitate → PPi + H+ + AMP + Palmitoyl-CoA  (cytosol)

3. FACOAL140(ISO), EC 6.2.1.3
   ATP + CoA + fa1 → PPi + AMP + fa1coa  (cytosol)

4. FACOAL150(anteiso), EC 6.2.1.3
   ATP + CoA + fa4 → PPi + AMP + fa4coa  (cytosol)

5. FACOAL150(ISO), EC 6.2.1.3
   ATP + CoA + fa3 → PPi + AMP + fa3coa  (cytosol)

6. FACOAL160(ISO), EC 6.2.1.3
   ATP + CoA + fa6 → PPi + AMP + fa6coa  (cytosol)

7. FACOAL170(anteiso), EC 6.2.1.3
   ATP + CoA + fa12 → PPi + AMP + fa12coa  (cytosol)

8. FACOAL170(ISO), EC 6.2.1.3
   ATP + CoA + fa11 → PPi + AMP + fa11coa  (cytosol)

9. Dodecanoyl-[acyl-carrier protein]:malonyl-CoA C-acyltransferase(decarboxylating, oxoacyl- and enoyl-reducing), EC 1.3.1.9
   H+ + NADH + (2E)-Dodecenoyl-[acp] → NAD + Dodecanoyl-ACP  (cytosol)
   Genes: NZ_CP035385_1_2596320_2597096 or NZ_CP035385_1_2785004_2783322

10. dodecanoyl-[acyl-carrier-protein]:malonyl-[acyl-carrier-protein] C-acyltransferase (decarboxylating), EC 2.3.1.179, 2.3.1.41
   H+ + Dodecanoyl-ACP + Malonyl-acyl-carrierprotein- → CO2 + 3-oxotetradecanoyl-acp + ACP  (cytosol)
   Genes: NZ_CP035385_1_1709717_1710667 or NZ_CP035385_1_1712845_1714083 or NZ_CP035385_1_2785004_2783322 or NZ_CP035385_1_3328157_3326952 or NZ_CP035385_1_4512008_4513222

11. (3R)-3-Hydroxytetradecanoyl-[acyl-carrier-protein]:NADP+ oxidoreductase, EC 1.1.1.100
   NADP + HMA ⇌ H+ + NADPH + 3-oxotetradecanoyl-acp  (cytosol)
   Genes: NZ_CP035385_1_1711628_1712359 or NZ_CP035385_1_2785004_2783322

12. Dodecanoyl-[acyl-carrier-protein] hydrolase, EC 3.1.2.14
   H2O + Dodecanoyl-ACP → H+ + ACP + ddca  (cytosol)
   Genes: NZ_CP035385_1_1099935_1097443 or NZ_CP035385_1_1106797_1106177

13. acyl-coenzyme A ligase, EC 6.2.1.3
   ATP + CoA + ddca → PPi + H+ + AMP + Lauroyl-CoA  (cytosol)

14. (3R)-3-Hydroxybutanoyl-[acyl-carrier-protein] hydro-lyase, EC 4.2.1.59, 4.2.1.58, 4.2.1.60, 4.2.1.61
   (R)-3-Hydroxybutanoyl-[acyl-carrier protein] → H2O + But-2-enoyl-[acyl-carrier protein]  (cytosol)
   Genes: NZ_CP035385_1_1605070_1604555 or NZ_CP035385_1_828106_828558

15. Butyryl-[acyl-carrier protein]:malonyl-CoA C-acyltransferase(decarboxylating, oxoacyl- and enoyl-reducing), EC 1.3.1.9
   H+ + NADH + But-2-enoyl-[acyl-carrier protein] → NAD + Butyryl-ACP  (cytosol)
   Genes: NZ_CP035385_1_2596320_2597096 or NZ_CP035385_1_2785004_2783322

16. butyryl-[acyl-carrier protein]:malonyl-[acyl-carrier-protein] C-acyltransferase (decarboxylating), EC 2.3.1.179, 2.3.1.41
   H+ + Butyryl-ACP + Malonyl-acyl-carrierprotein- → CO2 + 3-Oxohexanoyl-[acp] + ACP  (cytosol)
   Genes: NZ_CP035385_1_1709717_1710667 or NZ_CP035385_1_1712845_1714083 or NZ_CP035385_1_2785004_2783322 or NZ_CP035385_1_3328157_3326952 or NZ_CP035385_1_4512008_4513222

17. (3R)-3-Hydroxyhexanoyl-[acyl-carrier-protein]:NADP+ oxidoreductase, EC 1.1.1.100
   NADP + D-3-Hydroxyhexanoyl-[acp] ⇌ H+ + NADPH + 3-Oxohexanoyl-[acp]  (cytosol)
   Genes: NZ_CP035385_1_1711628_1712359 or NZ_CP035385_1_2785004_2783322

18. 3-hydroxyacyl-[acyl-carrier-protein] dehydratase (n-C4:0), EC 4.2.1.59, 4.2.1.58, 4.2.1.60, 4.2.1.61
   (R)-3-Hydroxyacyl-[acyl-carrier protein] ⇌ H2O + But-2-enoyl-[acyl-carrier protein]  (cytosol)
   Genes: NZ_CP035385_1_1605070_1604555 or NZ_CP035385_1_828106_828558

19. (3R)-3-Hydroxybutanoyl-[acyl-carrier-protein] hydro-lyase, EC 4.2.1.59, 4.2.1.58, 4.2.1.60, 4.2.1.61
   D-3-Hydroxyhexanoyl-[acp] ⇌ H2O + (2E)-Hexenoyl-[acp]  (cytosol)
   Genes: NZ_CP035385_1_1605070_1604555 or NZ_CP035385_1_2785004_2783322 or NZ_CP035385_1_828106_828558

20. Hexanoyl-[acyl-carrier protein]:malonyl-CoA C-acyltransferase(decarboxylating, oxoacyl- and enoyl-reducing), EC 1.3.1.9
   H+ + NADH + (2E)-Hexenoyl-[acp] → NAD + Hexanoyl-ACP  (cytosol)
   Genes: NZ_CP035385_1_2596320_2597096 or NZ_CP035385_1_2785004_2783322

21. hexanoyl-[acyl-carrier protein]:malonyl-[acyl-carrier-protein] C-acyltransferase (decarboxylating), EC 2.3.1.179, 2.3.1.41
   H+ + Hexanoyl-ACP + Malonyl-acyl-carrierprotein- → CO2 + 3-oxooctanoyl-acp + ACP  (cytosol)
   Genes: NZ_CP035385_1_1709717_1710667 or NZ_CP035385_1_1712845_1714083 or NZ_CP035385_1_2785004_2783322 or NZ_CP035385_1_3328157_3326952 or NZ_CP035385_1_4512008_4513222

22. (3R)-3-Hydroxyoctanoyl-[acyl-carrier-protein]:NADP+ oxidoreductase, EC 1.1.1.100
   NADP + (R)-3-Hydroxyoctanoyl-[acyl-carrier protein] ⇌ H+ + NADPH + 3-oxooctanoyl-acp  (cytosol)
   Genes: NZ_CP035385_1_1711628_1712359 or NZ_CP035385_1_2785004_2783322

23. (3R)-3-Hydroxypalmitoyl-[acyl-carrier-protein] hydro-lyase, EC 4.2.1.59, 4.2.1.58, 4.2.1.60, 4.2.1.61
   R-3-hydroxypalmitoyl-acyl-carrierprotein- ⇌ H2O + (2E)-Hexadecenoyl-[acp]  (cytosol)
   Genes: NZ_CP035385_1_1605070_1604555 or NZ_CP035385_1_2785004_2783322 or NZ_CP035385_1_828106_828558

24. Hexadecanoyl-[acyl-carrier protein]:malonyl-CoA C-acyltransferase(decarboxylating, oxoacyl- and enoyl-reducing), EC 1.3.1.9
   H+ + NADH + (2E)-Hexadecenoyl-[acp] → NAD + hexadecanoyl-acp  (cytosol)
   Genes: NZ_CP035385_1_2596320_2597096 or NZ_CP035385_1_2785004_2783322

25. trans hexadecenoyl-[acp] reductase, EC 1.3.1.9
   H+ + NADH + (2E)-Hexadecenoyl-[acp] → NAD + Palmitoyl-ACP  (cytosol)
   Genes: NZ_CP035385_1_2596320_2597096

26. 3-oxoacyl-[acyl-carrier-protein] synthase (n-C18:0), EC 2.3.1.179, 2.3.1.41
   H+ + Malonyl-acyl-carrierprotein- + Palmitoyl-ACP → CO2 + ACP + 3-Oxooctadecanoyl-[acyl-carrier protein]  (cytosol)
   Genes: NZ_CP035385_1_1712845_1714083 or NZ_CP035385_1_3328157_3326952 or NZ_CP035385_1_4512008_4513222

27. 3-oxoacyl-[acyl-carrier-protein] reductase (n-C18:0), EC 1.1.1.100
   H+ + NADPH + 3-Oxooctadecanoyl-[acyl-carrier protein] ⇌ NADP + R-3-Hydroxyoctadecanoyl-acyl-carrierprotein-  (cytosol)
   Genes: NZ_CP035385_1_1711628_1712359

28. 3-hydroxyacyl-[acyl-carrier-protein] dehydratase (n-C18:0), EC 4.2.1.59, 4.2.1.58, 4.2.1.60, 4.2.1.61
   R-3-Hydroxyoctadecanoyl-acyl-carrierprotein- → H2O + trans-octadec-2-enoyl-[acyl-carrier protein]  (cytosol)
   Genes: NZ_CP035385_1_1605070_1604555 or NZ_CP035385_1_828106_828558

29. (3R)-3-Hydroxybutanoyl-[acyl-carrier-protein] hydro-lyase, EC 4.2.1.59, 4.2.1.58, 4.2.1.60, 4.2.1.61
   (R)-3-Hydroxyoctanoyl-[acyl-carrier protein] → H2O + (2E)-Octenoyl-[acp]  (cytosol)
   Genes: NZ_CP035385_1_1605070_1604555 or NZ_CP035385_1_2785004_2783322 or NZ_CP035385_1_828106_828558

30. Octanoyl-[acyl-carrier protein]:malonyl-CoA C-acyltransferase(decarboxylating, oxoacyl- and enoyl-reducing), EC 1.3.1.9
   H+ + NADH + (2E)-Octenoyl-[acp] → NAD + Octanoyl-ACP  (cytosol)
   Genes: NZ_CP035385_1_2596320_2597096 or NZ_CP035385_1_2785004_2783322

31. Octanoyl-[acyl-carrier protein]:malonyl-[acyl-carrier-protein] C-acyltransferase (decarboxylating), EC 2.3.1.179, 2.3.1.41
   H+ + Octanoyl-ACP + Malonyl-acyl-carrierprotein- → CO2 + 3-oxodecanoyl-acp + ACP  (cytosol)
   Genes: NZ_CP035385_1_1709717_1710667 or NZ_CP035385_1_1712845_1714083 or NZ_CP035385_1_2785004_2783322 or NZ_CP035385_1_3328157_3326952 or NZ_CP035385_1_4512008_4513222

32. (3R)-3-Hydroxydecanoyl-[acyl-carrier-protein]:NADP+ oxidoreductase, EC 1.1.1.100
   H+ + NADPH + 3-oxodecanoyl-acp → NADP + (R)-3-Hydroxydecanoyl-[acyl-carrier protein]  (cytosol)
   Genes: NZ_CP035385_1_1711628_1712359 or NZ_CP035385_1_2785004_2783322

33. (3R)-3-Hydroxybutanoyl-[acyl-carrier-protein] hydro-lyase, EC 4.2.1.59, 4.2.1.58, 4.2.1.60, 4.2.1.61
   (R)-3-Hydroxydecanoyl-[acyl-carrier protein] ⇌ H2O + (2E)-Decenoyl-[acp]  (cytosol)
   Genes: NZ_CP035385_1_1605070_1604555 or NZ_CP035385_1_2785004_2783322 or NZ_CP035385_1_828106_828558

34. Decanoyl-[acyl-carrier protein]:malonyl-CoA C-acyltransferase(decarboxylating, oxoacyl- and enoyl-reducing), EC 1.3.1.9
   H+ + NADH + (2E)-Decenoyl-[acp] → NAD + Decanoyl-ACP  (cytosol)
   Genes: NZ_CP035385_1_2596320_2597096 or NZ_CP035385_1_2785004_2783322

35. Decanoyl-[acyl-carrier protein]:malonyl-[acyl-carrier-protein] C-acyltransferase (decarboxylating), EC 2.3.1.179, 2.3.1.41
   H+ + Decanoyl-ACP + Malonyl-acyl-carrierprotein- → CO2 + 3-oxododecanoyl-acp + ACP  (cytosol)
   Genes: NZ_CP035385_1_1709717_1710667 or NZ_CP035385_1_1712845_1714083 or NZ_CP035385_1_2785004_2783322 or NZ_CP035385_1_3328157_3326952 or NZ_CP035385_1_4512008_4513222

36. (3R)-3-Hydroxydodecanoyl-[acyl-carrier-protein]:NADP+ oxidoreductase, EC 1.1.1.100
   NADP + D-3-Hydroxydodecanoyl-[acp] ⇌ H+ + NADPH + 3-oxododecanoyl-acp  (cytosol)
   Genes: NZ_CP035385_1_1711628_1712359 or NZ_CP035385_1_2785004_2783322

37. fatty-acyl-ACP hydrolase, EC 3.1.2.14
   H2O + Decanoyl-ACP → H+ + ACP + Decanoate  (cytosol)
   Genes: NZ_CP035385_1_1106797_1106177

38. fatty-acid--CoA ligase (decanoate), peroxisomal, EC 6.2.1.3
   ATP + CoA + Decanoate → PPi + H+ + AMP + Decanoyl-CoA  (cytosol)

39. fatty-acyl-ACP hydrolase, EC 3.1.2.14
   H2O + Octanoyl-ACP → H+ + ACP + octanoate  (cytosol)
   Genes: NZ_CP035385_1_1106797_1106177

40. octanoyl-CoA ligase, EC 6.2.1.3
   ATP + CoA + octanoate → PPi + H+ + AMP + Octanoyl-CoA  (cytosol)

41. (3R)-3-Hydroxypalmitoyl-[acyl-carrier-protein] hydro-lyase, EC 4.2.1.59, 4.2.1.58, 4.2.1.60, 4.2.1.61
   HMA ⇌ H2O + (2E)-Tetradecenoyl-[acp]  (cytosol)
   Genes: NZ_CP035385_1_1605070_1604555 or NZ_CP035385_1_2785004_2783322 or NZ_CP035385_1_828106_828558

42. Tetradecanoyl-[acyl-carrier protein]:malonyl-CoA C-acyltransferase(decarboxylating, oxoacyl- and enoyl-reducing), EC 1.3.1.9
   H+ + NADH + (2E)-Tetradecenoyl-[acp] → NAD + Myristoyl-ACP  (cytosol)
   Genes: NZ_CP035385_1_2596320_2597096 or NZ_CP035385_1_2785004_2783322

43. Tetradecanoyl-[acyl-carrier protein]:malonyl-[acyl-carrier-protein] C-acyltransferase (decarboxylating), EC 2.3.1.179, 2.3.1.41
   H+ + Myristoyl-ACP + Malonyl-acyl-carrierprotein- → CO2 + 3-oxohexadecanoyl-acp + ACP  (cytosol)
   Genes: NZ_CP035385_1_1709717_1710667 or NZ_CP035385_1_1712845_1714083 or NZ_CP035385_1_2785004_2783322 or NZ_CP035385_1_3328157_3326952 or NZ_CP035385_1_4512008_4513222

44. (3R)-3-Hydroxypalmitoyl-[acyl-carrier-protein]:NADP+ oxidoreductase, EC 1.1.1.100
   NADP + R-3-hydroxypalmitoyl-acyl-carrierprotein- ⇌ H+ + NADPH + 3-oxohexadecanoyl-acp  (cytosol)
   Genes: NZ_CP035385_1_1711628_1712359 or NZ_CP035385_1_2785004_2783322

45. fatty-acyl-ACP hydrolase, EC 3.1.2.14
   H2O + Myristoyl-ACP → H+ + ACP + Myristic acid  (cytosol)
   Genes: NZ_CP035385_1_1106797_1106177

46. acyl-coenzyme A ligase, EC 6.2.1.3
   ATP + CoA + Myristic acid → PPi + H+ + AMP + Myristoyl-CoA  (cytosol)

47. (3R)-3-Hydroxybutanoyl-[acyl-carrier protein]:NADP+ oxidoreductase, EC 1.1.1.100
   NADP + (R)-3-Hydroxybutanoyl-[acyl-carrier protein] ⇌ H+ + NADPH + Acetoacetyl-ACP  (cytosol)
   Genes: NZ_CP035385_1_1711628_1712359 or NZ_CP035385_1_2785004_2783322

48. Acyl-[acyl-carrier-protein]:malonyl-[acyl-carrier-protein] C-acyltransferase (decarboxylating), EC 2.3.1.179, 2.3.1.41
   H+ + Malonyl-acyl-carrierprotein- + Acetyl-ACP → CO2 + Acetoacetyl-ACP + ACP  (cytosol)
   Genes: NZ_CP035385_1_1709717_1710667 or NZ_CP035385_1_1712845_1714083 or NZ_CP035385_1_2785004_2783322 or NZ_CP035385_1_3328157_3326952 or NZ_CP035385_1_4512008_4513222

49. acyl-[acyl-carrier-protein]:NAD+ oxidoreductase, EC 1.3.1.9
   H+ + NADH + trans-2,3-Dehydroacyl-[acyl-carrier protein] → NAD + Acyl-[acyl-carrier protein]  (cytosol)
   Genes: NZ_CP035385_1_2596320_2597096

50. (3R)-3-Hydroxypalmitoyl-[acyl-carrier protein] hydro-lyase, EC 4.2.1.59, 4.2.1.58, 4.2.1.60, 4.2.1.61
   R-3-hydroxypalmitoyl-acyl-carrierprotein- ⇌ H2O + 2-Hexadecenoyl-[acyl-carrier protein]  (cytosol)
   Genes: NZ_CP035385_1_1605070_1604555 or NZ_CP035385_1_828106_828558

51. rxn07579, EC 1.3.1.9
   H+ + NADH + (2E)-Octadecenoyl-[acp] → NAD + Stearoyl-[acyl-carrier protein]  (cytosol)
   Genes: NZ_CP035385_1_2596320_2597096

52. RXN-9548, EC 3.1.2.14
   H2O + Stearoyl-[acyl-carrier protein] → H+ + ACP + ocdca  (cytosol)
   Genes: NZ_CP035385_1_1106797_1106177

53. acyl-coenzyme A ligase, EC 6.2.1.3
   ATP + CoA + ocdca → PPi + H+ + AMP + strcoa  (cytosol)

54. 3-oxoacyl-[acyl-carrier-protein] synthase (n-C12:1), EC 2.3.1.179, 2.3.1.41
   H+ + Malonyl-acyl-carrierprotein- + cis-dec-3-enoyl-[acyl-carrier protein] → CO2 + ACP + 3-oxo-cis-dodec-5-enoyl-[acyl-carrier protein]  (cytosol)
   Genes: NZ_CP035385_1_1712845_1714083 or NZ_CP035385_1_3328157_3326952 or NZ_CP035385_1_4512008_4513222

55. 3-oxoacyl-[acyl-carrier-protein] reductase (n-C12:1), EC 1.1.1.100
   H+ + NADPH + 3-oxo-cis-dodec-5-enoyl-[acyl-carrier protein] ⇌ NADP + (R)-3-hydroxy-cis-dodec-5-enoyl-[acyl-carrier protein]  (cytosol)
   Genes: NZ_CP035385_1_1711628_1712359

56. 3-hydroxyacyl-[acyl-carrier-protein] dehydratase (n-C12:1), EC 4.2.1.59, 4.2.1.58, 4.2.1.60, 4.2.1.61
   (R)-3-hydroxy-cis-dodec-5-enoyl-[acyl-carrier protein] → H2O + trans-3-cis-5-dodecenoyl-[acyl-carrier protein]  (cytosol)
   Genes: NZ_CP035385_1_1605070_1604555 or NZ_CP035385_1_828106_828558

57. enoyl-[acyl-carrier-protein] reductase (NADH) (n-C12:1), EC 1.3.1.9
   H+ + NADH + trans-3-cis-5-dodecenoyl-[acyl-carrier protein] ⇌ NAD + cis-dodec-5-enoyl-[acyl-carrier protein]  (cytosol)
   Genes: NZ_CP035385_1_2596320_2597096

58. 3-oxoacyl-[acyl-carrier-protein] synthase (n-C14:1), EC 2.3.1.179, 2.3.1.41
   H+ + Malonyl-acyl-carrierprotein- + cis-dodec-5-enoyl-[acyl-carrier protein] → CO2 + ACP + 3-oxo-cis-myristol-7-eoyl-[acyl-carrier protein]  (cytosol)
   Genes: NZ_CP035385_1_1712845_1714083 or NZ_CP035385_1_3328157_3326952 or NZ_CP035385_1_4512008_4513222

59. 3-oxoacyl-[acyl-carrier-protein] reductase (n-C14:1), EC 1.1.1.100
   H+ + NADPH + 3-oxo-cis-myristol-7-eoyl-[acyl-carrier protein] ⇌ NADP + (R)-3-hydroxy-cis-myristol-7-eoyl-[acyl-carrier protein]  (cytosol)
   Genes: NZ_CP035385_1_1711628_1712359

60. 3-hydroxyacyl-[acyl-carrier-protein] dehydratase (n-C14:1), EC 4.2.1.59, 4.2.1.58, 4.2.1.60, 4.2.1.61
   (R)-3-hydroxy-cis-myristol-7-eoyl-[acyl-carrier protein] → H2O + trans-3-cis-7-myristoleoyl-[acyl-carrier protein]  (cytosol)
   Genes: NZ_CP035385_1_1605070_1604555 or NZ_CP035385_1_828106_828558

61. enoyl-[acyl-carrier-protein] reductase (NADH) (n-C14:1), EC 1.3.1.9
   H+ + NADH + trans-3-cis-7-myristoleoyl-[acyl-carrier protein] ⇌ NAD + Tetradecenoyl-ACP  (cytosol)
   Genes: NZ_CP035385_1_2596320_2597096

62. 3-oxoacyl-[acyl-carrier-protein] synthase (n-C16:1), EC 2.3.1.179, 2.3.1.41
   H+ + Malonyl-acyl-carrierprotein- + Tetradecenoyl-ACP → CO2 + ACP + 3-oxo-cis-palm-9-eoyl-[acyl-carrier protein]  (cytosol)
   Genes: NZ_CP035385_1_1712845_1714083 or NZ_CP035385_1_3328157_3326952 or NZ_CP035385_1_4512008_4513222

63. 3-oxoacyl-[acyl-carrier-protein] reductase (n-C16:1), EC 1.1.1.100
   H+ + NADPH + 3-oxo-cis-palm-9-eoyl-[acyl-carrier protein] ⇌ NADP + (R)-3-hydroxy-cis-palm-9-eoyl-[acyl-carrier protein]  (cytosol)
   Genes: NZ_CP035385_1_1711628_1712359

64. 3-hydroxyacyl-[acyl-carrier-protein] dehydratase (n-C16:1), EC 4.2.1.59, 4.2.1.58, 4.2.1.60, 4.2.1.61
   (R)-3-hydroxy-cis-palm-9-eoyl-[acyl-carrier protein] → H2O + trans-3-cis-9-palmitoleoyl-[acyl-carrier protein]  (cytosol)
   Genes: NZ_CP035385_1_1605070_1604555 or NZ_CP035385_1_828106_828558

65. enoyl-[acyl-carrier-protein] reductase (NADH) (n-C16:1), EC 1.3.1.9
   H+ + NADH + trans-3-cis-9-palmitoleoyl-[acyl-carrier protein] ⇌ NAD + Hexadecenoyl-ACP  (cytosol)
   Genes: NZ_CP035385_1_2596320_2597096

66. 3-oxoacyl-[acyl-carrier-protein] synthase (n-C18:1), EC 2.3.1.179, 2.3.1.41
   H+ + Malonyl-acyl-carrierprotein- + Hexadecenoyl-ACP → CO2 + ACP + 3-oxo-cis-vacc-11-enoyl-[acyl-carrier protein]  (cytosol)
   Genes: NZ_CP035385_1_1712845_1714083 or NZ_CP035385_1_3328157_3326952 or NZ_CP035385_1_4512008_4513222

67. 3-oxoacyl-[acyl-carrier-protein] reductase (n-C18:1), EC 1.1.1.100
   H+ + NADPH + 3-oxo-cis-vacc-11-enoyl-[acyl-carrier protein] ⇌ NADP + (R)-3-hydroxy-cis-vacc-11-enoyl-[acyl-carrier protein]  (cytosol)
   Genes: NZ_CP035385_1_1711628_1712359

68. 3-hydroxyacyl-[acyl-carrier-protein] dehydratase (n-C18:1), EC 4.2.1.59, 4.2.1.58, 4.2.1.60, 4.2.1.61
   (R)-3-hydroxy-cis-vacc-11-enoyl-[acyl-carrier protein] → H2O + trans-3-cis-11-vacceoyl-[acyl-carrier protein]  (cytosol)
   Genes: NZ_CP035385_1_1605070_1604555 or NZ_CP035385_1_828106_828558

69. enoyl-[acyl-carrier-protein] reductase (NADH) (n-C18:1), EC 1.3.1.9
   H+ + NADH + trans-3-cis-11-vacceoyl-[acyl-carrier protein] ⇌ NAD + Octadecenoyl-ACP  (cytosol)
   Genes: NZ_CP035385_1_2596320_2597096

70. fatty-acid-CoA ligase (decanoate transport via vectoral Co-A coupling), EC 6.2.1.3
   ATP [cytosol] + CoA [cytosol] + H+ [extracellular space] + Decanoate [extracellular space] → PPi [cytosol] + 2 H+ [cytosol] + AMP [cytosol] + Decanoyl-CoA [cytosol]

71. fatty-acid-CoA ligase (dodecanoate transport via vectoral Co-A coupling), EC 6.2.1.3
   ATP [cytosol] + CoA [cytosol] + H+ [extracellular space] + ddca [extracellular space] → PPi [cytosol] + 2 H+ [cytosol] + AMP [cytosol] + Lauroyl-CoA [cytosol]

72. fatty-acid-CoA ligase (tetradecanoate transport via vectoral Co-A coupling), EC 6.2.1.3
   ATP [cytosol] + CoA [cytosol] + H+ [extracellular space] + Myristic acid [extracellular space] → PPi [cytosol] + 2 H+ [cytosol] + AMP [cytosol] + Myristoyl-CoA [cytosol]

73. fatty-acid-CoA ligase (tetradecenoate transport via vectoral Co-A coupling), EC 6.2.1.3
   ATP [cytosol] + CoA [cytosol] + H+ [extracellular space] + tetradecenoate [extracellular space] → PPi [cytosol] + H+ [cytosol] + AMP [cytosol] + Tetradecenoyl-CoA [cytosol]

74. fatty-acid-CoA ligase (hexadecanoate transport via vectoral Co-A coupling), EC 6.2.1.3
   ATP [cytosol] + CoA [cytosol] + H+ [extracellular space] + Palmitate [extracellular space] → PPi [cytosol] + 2 H+ [cytosol] + AMP [cytosol] + Palmitoyl-CoA [cytosol]

75. fatty-acid-CoA ligase (hexadecenoate transport via vectoral Co-A coupling), EC 6.2.1.3
   ATP [cytosol] + CoA [cytosol] + H+ [extracellular space] + hexadecenoate [extracellular space] → PPi [cytosol] + H+ [cytosol] + AMP [cytosol] + Hexadecenoyl-CoA [cytosol]

76. fatty-acid-CoA ligase (octadecanoate transport via vectoral Co-A coupling), EC 6.2.1.3
   ATP [cytosol] + CoA [cytosol] + H+ [extracellular space] + ocdca [extracellular space] → PPi [cytosol] + 2 H+ [cytosol] + AMP [cytosol] + strcoa [cytosol]

77. fatty-acid-CoA ligase (octadecenoate transport via vectoral Co-A coupling), EC 6.2.1.3
   ATP [cytosol] + CoA [cytosol] + H+ [extracellular space] + octadecenoate [extracellular space] → PPi [cytosol] + H+ [cytosol] + AMP [cytosol] + Octadecenoyl-CoA [cytosol]

78. fatty-acid-CoA ligase (hexanoate transport via vectoral Co-A coupling), EC 6.2.1.3
   ATP [cytosol] + CoA [cytosol] + H+ [extracellular space] + Hexanoate [extracellular space] → PPi [cytosol] + 2 H+ [cytosol] + AMP [cytosol] + Hexanoyl-CoA [cytosol]

79. fatty-acid-CoA ligase (octanoate transport via vectoral Co-A coupling), EC 6.2.1.3
   ATP [cytosol] + CoA [cytosol] + H+ [extracellular space] + octanoate [extracellular space] → PPi [cytosol] + 2 H+ [cytosol] + AMP [cytosol] + Octanoyl-CoA [cytosol]

80. fatty-acid--CoA ligase (octadecynoate), EC 6.2.1.3
   ATP + CoA + octadecynoate → PPi + AMP + Octadecynoyl-CoA  (cytosol)

81. fatty-acyl-ACP hydrolase, EC 3.1.2.14
   H2O + Octadecanoyl-ACP → H+ + ACP + ocdca  (cytosol)
   Genes: NZ_CP035385_1_1106797_1106177

82. fatty-acid--CoA ligase (Iso-C16:1), EC 6.2.1.3
   ATP + CoA + Fatty acid (Iso-C16:1) ⇌ PPi + H+ + AMP + Iso-C16:1 CoA  (cytosol)

83. fatty-acid--CoA ligase (anteiso-C17:1), EC 6.2.1.3
   ATP + CoA + Fatty acid (Anteiso-C17:1) ⇌ PPi + H+ + AMP + Anteiso-C17:1 CoA  (cytosol)

84. fatty-acid--CoA ligase (Iso-C17:1), EC 6.2.1.3
   ATP + CoA + Fatty acid (Iso-C17:1) ⇌ PPi + H+ + AMP + Iso-C17:1 CoA  (cytosol)

85. fatty-acid--CoA ligase (Iso-C14:0), EC 6.2.1.3
   ATP + CoA + fa1 → PPi + AMP + Iso-C14:0 CoA  (cytosol)

86. fatty-acid--CoA ligase (anteiso-C15:0), EC 6.2.1.3
   ATP + CoA + fa4 → PPi + AMP + Anteiso-C15:0 CoA  (cytosol)

87. fatty-acid--CoA ligase (Iso-C15:0), EC 6.2.1.3
   ATP + CoA + fa3 → PPi + AMP + Iso-C15:0 CoA  (cytosol)

88. fatty-acid--CoA ligase (Iso-C16:0), EC 6.2.1.3
   ATP + CoA + fa6 → PPi + AMP + Iso-C16:0 CoA  (cytosol)

89. fatty-acid--CoA ligase (Iso-C17:0), EC 6.2.1.3
   ATP + CoA + fa11 → PPi + AMP + Iso-C17:0 CoA  (cytosol)

90. acyl coa transferase (c18:1(c9)), EC 6.2.1.3
   ATP + CoA + Oleate → PPi + H+ + AMP + cis-octadec-9-enoyl-coa  (cytosol)

91. b-ketoacyl synthetase (Iso-C14:0), EC 2.3.1.179, 2.3.1.41
   12 H+ + 8 NADPH + 4 Malonyl-acyl-carrierprotein- + Iso-C6:0 ACP → 4 H2O + 4 CO2 + 8 NADP + 4 ACP + Iso-C14:0 ACP  (cytosol)
   Genes: NZ_CP035385_1_1712845_1714083 or NZ_CP035385_1_3328157_3326952 or NZ_CP035385_1_4512008_4513222

92. b-ketoacyl synthetase (Iso-C15:0), EC 2.3.1.179, 2.3.1.41
   12 H+ + 8 NADPH + 4 Malonyl-acyl-carrierprotein- + Iso-C7:0 ACP → 4 H2O + 4 CO2 + 8 NADP + 4 ACP + iso-C15:0 ACP  (cytosol)
   Genes: NZ_CP035385_1_1712845_1714083 or NZ_CP035385_1_3328157_3326952 or NZ_CP035385_1_4512008_4513222

93. b-ketoacyl synthetase (C15:0), EC 2.3.1.179, 2.3.1.41
   15 H+ + 10 NADPH + 5 Malonyl-acyl-carrierprotein- + Fatty Acid (n-C5:0 ACP) → 5 H2O + 5 CO2 + 10 NADP + 5 ACP + pentadecanoyl-ACP (n-C15:0ACP)  (cytosol)
   Genes: NZ_CP035385_1_1712845_1714083 or NZ_CP035385_1_3328157_3326952 or NZ_CP035385_1_4512008_4513222

94. b-ketoacyl synthetase (Iso-C16:0), EC 2.3.1.179, 2.3.1.41
   15 H+ + 10 NADPH + 5 Malonyl-acyl-carrierprotein- + Iso-C6:0 ACP → 5 H2O + 5 CO2 + 10 NADP + 5 ACP + Iso-C16:0 ACP  (cytosol)
   Genes: NZ_CP035385_1_1712845_1714083 or NZ_CP035385_1_3328157_3326952 or NZ_CP035385_1_4512008_4513222

95. b-ketoacyl synthetase (C17:0), EC 2.3.1.179, 2.3.1.41
   18 H+ + 12 NADPH + 6 Malonyl-acyl-carrierprotein- + Fatty Acid (n-C5:0 ACP) → 6 H2O + 6 CO2 + 12 NADP + 6 ACP + heptadecanoyl-ACP (n-C17:0ACP)  (cytosol)
   Genes: NZ_CP035385_1_1712845_1714083 or NZ_CP035385_1_3328157_3326952 or NZ_CP035385_1_4512008_4513222